HOP92 (SysBioChalmers/EnzymeConstrained_humanModels): Pentose phosphate pathway
Organism: Homo sapiens
27 reactions and 23 genes.

1. HMR_4351, EC 5.3.1.6
   ribose-5-phosphate <=> ribulose-5-phosphate  (endoplasmic reticulum)
   Genes: RPIA
   Evidence: PMID 14690456, 14988808, 15234337, 2843500

2. HMR_4354, EC 5.4.2.2, 5.4.2.7
   ribose-1-phosphate <=> ribose-5-phosphate  (cytosol)
   Genes: PGM1 or PGM2
   Evidence: PMID 14953458, 3023765, 5769188, 8050998

3. HMR_4052, EC 2.7.6.1
   ATP + ribose-5-phosphate => AMP + H+ + PRPP  (cytosol)
   Genes: PRPS2 or PRPS1
   Evidence: PMID 11101685, 7572345

4. HMR_4350, EC 2.7.1.15
   ADP + H+ + ribose-5-phosphate <=> ATP + ribose  (cytosol)
   Genes: BABAM2 or RBKS
   Evidence: PMID 13295274, 17618002

5. HMR_4841, EC 1.2.1.5
   H+ + NADH + ribose <=> NAD+ + ribitol  (cytosol)
   Genes: ALDH3B1 or ALDH1A3
   Evidence: PMID 15234337

6. HMR_4352, EC 5.3.1.6
   ribose-5-phosphate <=> ribulose-5-phosphate  (cytosol)
   Genes: RPIA
   Evidence: PMID 14690456, 14988808, 15234337, 2843500

7. HMR_4477, EC 5.1.3.1
   D-xylulose-5-phosphate <=> ribulose-5-phosphate  (cytosol)
   Genes: RPE
   Evidence: PMID 15234337, 234468, 2843500

8. Ribulose 5-Phosphate 3-Epimerase, EC 5.1.3.1
   2 ribulose-5-phosphate <=> 2 D-xylulose-5-phosphate  (cytosol)
   Genes: RPE
   Evidence: PMID 4382012, 13575411

9. HMR_4404, EC 2.2.1.1
   D-xylulose-5-phosphate + erythrose-4-phosphate <=> fructose-6-phosphate + GAP  (cytosol)
   Genes: TKT
   Evidence: PMID 234468, 2495942, 2843500, 3089282, 5141430, 7115375, 7154948, 9924800

10. HMR_4565, EC 2.2.1.2
   GAP + sedoheptulose-7-phosphate <=> erythrose-4-phosphate + fructose-6-phosphate  (cytosol)
   Genes: TALDO1
   Evidence: PMID 8549825

11. HMR_4398, EC 4.1.2.4
   2-deoxy-D-ribose-5-phosphate <=> acetaldehyde + GAP  (cytosol)
   Genes: DERA
   Evidence: PMID 4989681, 9226884

12. HMR_4501, EC 2.2.1.1
   D-xylulose-5-phosphate + ribose-5-phosphate <=> GAP + sedoheptulose-7-phosphate  (cytosol)
   Genes: TKT
   Evidence: PMID 13385248, 2495942

13. HMR_4567, EC 2.7.1.11
   ADP + H+ + sedoheptulose-1,7-bisphosphate <=> ATP + sedoheptulose-7-phosphate  (cytosol)
   Genes: PFKP or PFKL or PFKM
   Evidence: PMID 4084320, 4272358

14. HMR_4568, EC 2.7.1.11
   H+ + sedoheptulose-1,7-bisphosphate + UDP <=> sedoheptulose-7-phosphate + UTP  (cytosol)
   Genes: PFKP or PFKL or PFKM
   Evidence: PMID 11945275

15. HMR_4710, EC 5.4.2.7
   2-deoxy-D-ribose-1-phosphate <=> 2-deoxy-D-ribose-5-phosphate  (cytosol)
   Genes: PGM2 or ST20
   Evidence: PMID 3023765

16. HMR_8074, EC 2.7.1.15
   ATP + deoxyribose => 2-deoxy-D-ribose-5-phosphate + ADP + H+  (cytosol)
   Genes: BABAM2 or RBKS

17. HMR_4304, EC 1.1.1.49
   glucose-6-phosphate + NADP+ => glucono-1,5-lactone-6-phosphate + H+ + NADPH  (endoplasmic reticulum)
   Genes: G6PD
   Evidence: PMID 15774558, 16756494, 2753047, 4169027

18. HMR_4623, EC 3.1.1.31
   glucono-1,5-lactone-6-phosphate + H2O => 6-phospho-D-gluconate + H+  (endoplasmic reticulum)
   Genes: H6PD or PGLS
   Evidence: PMID 3858849, 3932573, 6852020, 971315

19. HMR_4473, EC 1.1.1.44
   6-phospho-D-gluconate + NADP+ => CO2 + NADPH + ribulose-5-phosphate  (endoplasmic reticulum)
   Genes: PGD
   Evidence: PMID 12398160, 1504088, 15558954, 16756494, 2753047, 3943305, 6212636, 7194116, 7225115, 7623792

20. HMR_8653, EC 3.1.1.31
   glucono-1,5-lactone-6-phosphate + H+ + NADH <=> glucose-6-phosphate + NAD+  (endoplasmic reticulum)
   Genes: H6PD or PGLS

21. HMR_4306, EC 1.1.1.49
   glucono-1,5-lactone-6-phosphate + H+ + NADPH <=> glucose-6-phosphate + NADP+  (cytosol)
   Genes: G6PD
   Evidence: PMID 15774558, 16756494, 2753047, 4169027

22. Glucose 6-Phosphate Dehydrogenase
   3 glucose-6-phosphate + 3 NADP+ => 3 glucono-1,5-lactone-6-phosphate + 3 H+ + 3 NADPH  (cytosol)
   Genes: G6PD
   Evidence: PMID 4382012, 13575411

23. HMR_4625, EC 3.1.1.31
   glucono-1,5-lactone-6-phosphate + H2O => 6-phospho-D-gluconate + H+  (cytosol)
   Genes: H6PD or PGLS
   Evidence: PMID 3858849, 3932573, 6852020, 971315

24. HMR_4474, EC 1.1.1.44
   6-phospho-D-gluconate + NADP+ => CO2 + NADPH + ribulose-5-phosphate  (cytosol)
   Genes: PGD
   Evidence: PMID 12398160, 1504088, 15558954, 16756494, 2753047, 3943305, 6212636, 7194116, 7225115, 7623792

25. HMR_4476, EC 2.3.1.57
   6-phospho-D-gluconate + ADP + H+ <=> ATP + D-gluconic acid  (cytosol)
   Genes: SAT1 or SAT2
   Evidence: PMID 10978316

26. Phosphogluconate Dehydrogenase, EC 1.1.1.44
   3 6-phospho-D-gluconate + 3 NADP+ => 3 CO2 + 3 NADPH + 3 ribulose-5-phosphate  (cytosol)
   Genes: PGD
   Evidence: PMID 4382012, 13575411

27. 6-Phosphogluconolactonase, EC 3.1.1.31
   3 glucono-1,5-lactone-6-phosphate + 3 H2O => 3 6-phospho-D-gluconate + 3 H+  (cytosol)
   Genes: PGLS
   Evidence: PMID 4382012, 13575411

Genes: PRPS2, PRPS1, G6PD, BABAM2, RBKS, RPIA, PGM1, PGM2, DERA, TKT, PGD, SAT1, SAT2, RPE, TALDO1, PFKP, PFKL, PFKM, H6PD, PGLS, ST20, ALDH3B1, ALDH1A3